Methane metabolism in Companilactobacillus heilongjiangensis
Subsystem of KBase model GCF_000831645.3, a genome-scale metabolic model of Companilactobacillus heilongjiangensis. It holds 3 reactions and 5 genes.
The model file names no subsystems; reactions are grouped by the subsystem or pathway that their identifiers have in BiGG, VMH, KEGG or MetaCyc, so a group may be only a fragment of its pathway.

- ATP + D-fructose-6-phosphate ⇌ ADP + H+ + D-fructose-1,6-bisphosphate in the cytosol. ATP:D-fructose-6-phosphate 1-phosphotransferase (EC 2.7.1.11), encoded by JP39_RS05375. KEGG R00756.
- H2O + D-fructose-1,6-bisphosphate → Phosphate + D-fructose-6-phosphate in the cytosol. D-Fructose-1,6-bisphosphate 1-phosphohydrolase (EC 3.1.3.11), encoded by JP39_RS10300 and JP39_RS00635. KEGG R00762.
- D-fructose-1,6-bisphosphate ⇌ Glycerone-phosphate + Glyceraldehyde3-phosphate in the cytosol. D-fructose-1,6-bisphosphate D-glyceraldehyde-3-phosphate-lyase (glycerone-phosphate-forming) (EC 4.1.2.13), encoded by JP39_RS10900 and JP39_RS08800. KEGG R01068.